One subsystem of Escherichia_coli_str_K_12_substr_MG1655.mat&Lactobacillus_plantarum_JDM1.mat (Aruldoss-Immanuel/Community_model), a genome-scale metabolic model of Escherichia coli: 64 reactions and 94 genes.

1. 6-phospho-beta-glucosidase
   H2O + Salicin 6-phosphate -> 2-(Hydroxymethyl)phenol + D-Glucose 6-phosphate  (unknownCompartment1)
   Genes: 511145.12.peg.2996_org1 or 511145.12.peg.3844_org1

2. alpha-D-Glucose 6-phosphate ketol-isomerase
   D-Glucose 6-phosphate <-> beta-D-glucose 6-phosphate  (unknownCompartment1)
   Genes: 511145.12.peg.4138_org1

3. beta-D-Glucose 6-phosphate ketol-isomerase
   beta-D-glucose 6-phosphate <-> D-Fructose 6-phosphate  (unknownCompartment1)
   Genes: 511145.12.peg.4138_org1

4. Phosphofructokinase
   ATP + D-Fructose 6-phosphate -> ADP + D-Fructose 1,6-bisphosphate + H+  (unknownCompartment1)
   Genes: 511145.12.peg.1794_org1 or 511145.12.peg.4032_org1

5. Fructose-Bisphosphate Aldolase
   D-Fructose 1,6-bisphosphate <-> Dihydroxyacetone phosphate + Glyceraldehyde 3-phosphate  (unknownCompartment1)
   Genes: 511145.12.peg.2174_org1 or 511145.12.peg.3020_org1

6. Triose-Phosphate Isomerase
   Dihydroxyacetone phosphate <-> Glyceraldehyde 3-phosphate  (unknownCompartment1)
   Genes: 511145.12.peg.4036_org1

7. Glyceraldehyde-3-Phosphate Dehydrogenase
   Glyceraldehyde 3-phosphate + NAD+ + phosphate <-> 3-Phospho-D-glyceroyl phosphate + H+ + NADH  (unknownCompartment1)
   Genes: (511145.12.peg.1479_org1 and 511145.12.peg.1480_org1 and 511145.12.peg.1481_org1) or 511145.12.peg.1852_org1

8. Acylphosphatase
   3-Phospho-D-glyceroyl phosphate + H2O -> 3-Phospho-D-glycerate + H+ + phosphate  (unknownCompartment1)
   Genes: 511145.12.peg.1003_org1

9. Phosphoglycerate Kinase
   3-Phospho-D-glycerate + ATP <-> 3-Phospho-D-glyceroyl phosphate + ADP  (unknownCompartment1)
   Genes: 511145.12.peg.3021_org1

10. Phosphoglycerate Mutase
   D-Glycerate 2-phosphate <-> 3-Phospho-D-glycerate  (unknownCompartment1)
   Genes: 511145.12.peg.3732_org1 or 511145.12.peg.4544_org1 or 511145.12.peg.780_org1

11. Fructose-Bisphosphatase
   D-Fructose 1,6-bisphosphate + H2O -> D-Fructose 6-phosphate + phosphate  (unknownCompartment1)
   Genes: 511145.12.peg.3025_org1 or 511145.12.peg.4042_org1 or 511145.12.peg.4363_org1

12. Glucose-6-Phosphate Isomerase
   D-Glucose 6-phosphate <-> D-Fructose 6-phosphate  (unknownCompartment1)
   Genes: 511145.12.peg.4138_org1

13. phosphoglucomutase
   beta D-Glucose 1-phosphate <-> beta-D-glucose 6-phosphate  (unknownCompartment1)
   Genes: 511145.12.peg.1373_org1

14. Phosphoglucomutase
   D-Glucose 1-phosphate <-> D-Glucose 6-phosphate  (unknownCompartment1)
   Genes: 511145.12.peg.717_org1 or 511145.12.peg.1373_org1

15. Salicin 6 phosphate glucohydrolase
   H2O + Salicin 6-phosphate -> 2-(Hydroxymethyl)phenol + beta-D-glucose 6-phosphate  (unknownCompartment1)
   Genes: 511145.12.peg.2808_org1 or 511145.12.peg.2996_org1 or 511145.12.peg.3844_org1

16. Arbutin 6-phosphate glucohydrolase
   Arbutin 6-phosphate + H2O -> D-Glucose 6-phosphate + Hydroquinone  (unknownCompartment1)
   Genes: 511145.12.peg.2996_org1 or 511145.12.peg.3844_org1

17. Arbutin 6-phosphate glucohydrolase
   Arbutin 6-phosphate + H2O -> beta-D-glucose 6-phosphate + Hydroquinone  (unknownCompartment1)
   Genes: 511145.12.peg.2808_org1 or 511145.12.peg.2996_org1 or 511145.12.peg.3844_org1

18. Acetyl Coenzyme A Synthetase
   acetate + ATP + CoA -> Acetyl-CoA + AMP + Diphosphate  (unknownCompartment1)
   Genes: 511145.12.peg.4192_org1

19. pyruvate dehydrogenase (dihydrolipoamide) reversible
   S-Acetyldihydrolipoamide + CoA <-> Acetyl-CoA + dihydrolipoamide  (unknownCompartment1)
   Genes: 511145.12.peg.117_org1

20. pyruvate dehydrogenase (dihydrolipoamide dehydrogenase)
   dihydrolipoamide + NAD+ -> H+ + lipoamide + NADH  (unknownCompartment1)
   Genes: 511145.12.peg.118_org1 or 511145.12.peg.118_org1 or 511145.12.peg.311_org1

21. pyruvate dehydrogenase (lipoamide)
   H+ + lipoamide + pyruvate -> S-Acetyldihydrolipoamide + CO2  (unknownCompartment1)

22. alcohol dehydrogenase (ethanol)
   ethanol + NAD+ <-> acetaldehyde + H+ + NADH  (unknownCompartment1)
   Genes: 511145.12.peg.1290_org1 or 511145.12.peg.1545_org1 or 511145.12.peg.332_org1 or 511145.12.peg.3705_org1 or 511145.12.peg.4400_org1

23. 6-phospho-beta-glucosidase
   6-Phospho-beta-D-glucosyl-(1,4)-D-glucose + H2O -> D-Glucose 6-phosphate + D-glucose  (unknownCompartment1)
   Genes: 511145.12.peg.2996_org1 or 511145.12.peg.3844_org1

24. Glucose-1-phosphatase
   D-Glucose 1-phosphate + H2O <-> D-glucose + phosphate  (unknownCompartment1)
   Genes: 511145.12.peg.1038_org1

25. aldose 1-epimerase (glucose), reversible
   beta D-glucose <-> D-glucose  (unknownCompartment1)
   Genes: 511145.12.peg.782_org1

26. Hexokinase (D-Glucose:ATP)
   ATP + D-glucose -> ADP + D-Glucose 6-phosphate + H+  (unknownCompartment1)
   Genes: 511145.12.peg.2486_org1

27. Enolase
   D-Glycerate 2-phosphate <-> H2O + Phosphoenolpyruvate  (unknownCompartment1)
   Genes: 511145.12.peg.2879_org1

28. Pyruvate Kinase
   ADP + H+ + Phosphoenolpyruvate -> ATP + pyruvate  (unknownCompartment1)
   Genes: 511145.12.peg.1747_org1 or 511145.12.peg.1933_org1

29. L-Lactate Dehydrogenase
   (S)-lactate + NAD+ <-> H+ + NADH + pyruvate  (unknownCompartment1)
   Genes: (511145.12.peg.314_org1 and 511145.12.peg.315_org1 and 511145.12.peg.316_org1) or 511145.12.peg.3724_org1

30. phosphoenolpyruvate synthase
   ATP + H2O + pyruvate -> AMP + 2 H+ + Phosphoenolpyruvate + phosphate  (unknownCompartment1)
   Genes: 511145.12.peg.1773_org1

31. fructose-1-phosphate kinase
   ATP + D-Fructose 1-phosphate -> ADP + D-Fructose 1,6-bisphosphate + H+  (unknownCompartment1)
   Genes: 511145.12.peg.2253_org1

32. glucose-1-phosphate adenylyltransferase
   ATP + D-Glucose 1-phosphate + H+ -> ADP alpha-D-glucoside(2-) + Diphosphate  (unknownCompartment1)
   Genes: 511145.12.peg.3527_org1

33. ATPD-glucose 6-phosphotransferase
   ATP + beta D-glucose -> ADP + beta-D-glucose 6-phosphate + H+  (unknownCompartment1)
   Genes: 511145.12.peg.2486_org1

34. Phosphofructokinase
   ATP + D-Tagatose 6-phosphate -> ADP + H+ + D-Tagatose 1,6-biphosphate  (unknownCompartment1)
   Genes: 511145.12.peg.2172_org1 or 511145.12.peg.3226_org1

35. 6-phospho-beta-glucosidase
   H2O + Salicin 6-phosphate -> 2-(Hydroxymethyl)phenol + D-Glucose 6-phosphate  (unknownCompartment2)
   Genes: 644042.15.peg.2303_org2 or 644042.15.peg.2304_org2 or 644042.15.peg.2914_org2 or 644042.15.peg.2901_org2 or 644042.15.peg.1197_org2 or 644042.15.peg.2913_org2 or 644042.15.peg.2591_org2 or 644042.15.peg.373_org2 or 644042.15.peg.2494_org2 or 644042.15.peg.770_org2

36. alpha-D-Glucose 6-phosphate ketol-isomerase
   D-Glucose 6-phosphate <-> beta-D-glucose 6-phosphate  (unknownCompartment2)
   Genes: 644042.15.peg.2076_org2

37. beta-D-Glucose 6-phosphate ketol-isomerase
   beta-D-glucose 6-phosphate <-> D-Fructose 6-phosphate  (unknownCompartment2)
   Genes: 644042.15.peg.2076_org2

38. Phosphofructokinase
   ATP + D-Fructose 6-phosphate -> ADP + D-Fructose 1,6-bisphosphate + H+  (unknownCompartment2)
   Genes: 644042.15.peg.1639_org2

39. Fructose-Bisphosphate Aldolase
   D-Fructose 1,6-bisphosphate <-> Dihydroxyacetone phosphate + Glyceraldehyde 3-phosphate  (unknownCompartment2)
   Genes: 644042.15.peg.292_org2

40. Triose-Phosphate Isomerase
   Dihydroxyacetone phosphate <-> Glyceraldehyde 3-phosphate  (unknownCompartment2)
   Genes: 644042.15.peg.666_org2

41. Glyceraldehyde-3-Phosphate Dehydrogenase
   Glyceraldehyde 3-phosphate + NAD+ + phosphate <-> 3-Phospho-D-glyceroyl phosphate + H+ + NADH  (unknownCompartment2)
   Genes: 644042.15.peg.664_org2

42. Phosphoglycerate Kinase
   3-Phospho-D-glycerate + ATP <-> 3-Phospho-D-glyceroyl phosphate + ADP  (unknownCompartment2)
   Genes: 644042.15.peg.665_org2

43. Glucose-6-Phosphate Isomerase
   D-Glucose 6-phosphate <-> D-Fructose 6-phosphate  (unknownCompartment2)
   Genes: 644042.15.peg.2076_org2

44. phosphoglucomutase
   beta D-Glucose 1-phosphate <-> beta-D-glucose 6-phosphate  (unknownCompartment2)
   Genes: 644042.15.peg.73_org2 or 644042.15.peg.2987_org2 or 644042.15.peg.25_org2

45. Phosphoglucomutase
   D-Glucose 1-phosphate <-> D-Glucose 6-phosphate  (unknownCompartment2)
   Genes: 644042.15.peg.643_org2

46. Salicin 6 phosphate glucohydrolase
   H2O + Salicin 6-phosphate -> 2-(Hydroxymethyl)phenol + beta-D-glucose 6-phosphate  (unknownCompartment2)
   Genes: 644042.15.peg.2303_org2 or 644042.15.peg.2304_org2 or 644042.15.peg.2914_org2 or 644042.15.peg.2901_org2 or 644042.15.peg.1197_org2 or 644042.15.peg.2913_org2 or 644042.15.peg.2591_org2 or 644042.15.peg.373_org2 or 644042.15.peg.2494_org2 or 644042.15.peg.770_org2

47. Arbutin 6-phosphate glucohydrolase
   Arbutin 6-phosphate + H2O -> D-Glucose 6-phosphate + Hydroquinone  (unknownCompartment2)
   Genes: 644042.15.peg.2303_org2 or 644042.15.peg.2304_org2 or 644042.15.peg.2914_org2 or 644042.15.peg.2901_org2 or 644042.15.peg.1197_org2 or 644042.15.peg.2913_org2 or 644042.15.peg.2591_org2 or 644042.15.peg.373_org2 or 644042.15.peg.2494_org2 or 644042.15.peg.770_org2

48. Arbutin 6-phosphate glucohydrolase
   Arbutin 6-phosphate + H2O -> beta-D-glucose 6-phosphate + Hydroquinone  (unknownCompartment2)
   Genes: 644042.15.peg.2303_org2 or 644042.15.peg.2304_org2 or 644042.15.peg.2914_org2 or 644042.15.peg.2901_org2 or 644042.15.peg.1197_org2 or 644042.15.peg.2913_org2 or 644042.15.peg.2591_org2 or 644042.15.peg.373_org2 or 644042.15.peg.2494_org2 or 644042.15.peg.770_org2

49. alcohol dehydrogenase (ethanol)
   ethanol + NAD+ <-> acetaldehyde + H+ + NADH  (unknownCompartment2)
   Genes: 644042.15.peg.1434_org2 or 644042.15.peg.3026_org2 or 644042.15.peg.2385_org2 or 644042.15.peg.291_org2 or 644042.15.peg.2518_org2

50. 6-phospho-beta-glucosidase
   6-Phospho-beta-D-glucosyl-(1,4)-D-glucose + H2O -> D-Glucose 6-phosphate + D-glucose  (unknownCompartment2)
   Genes: 644042.15.peg.2303_org2 or 644042.15.peg.2304_org2 or 644042.15.peg.2914_org2 or 644042.15.peg.2901_org2 or 644042.15.peg.1197_org2 or 644042.15.peg.2913_org2 or 644042.15.peg.2591_org2 or 644042.15.peg.373_org2 or 644042.15.peg.2494_org2 or 644042.15.peg.770_org2

51. aldose 1-epimerase (glucose), reversible
   beta D-glucose <-> D-glucose  (unknownCompartment2)
   Genes: 644042.15.peg.1491_org2 or 644042.15.peg.701_org2 or 644042.15.peg.2878_org2

52. Hexokinase (D-Glucose:ATP)
   ATP + D-glucose -> ADP + D-Glucose 6-phosphate + H+  (unknownCompartment2)
   Genes: 644042.15.peg.1351_org2

53. Enolase
   D-Glycerate 2-phosphate <-> H2O + Phosphoenolpyruvate  (unknownCompartment2)
   Genes: 644042.15.peg.1658_org2 or 644042.15.peg.667_org2

54. Pyruvate Kinase
   ADP + H+ + Phosphoenolpyruvate -> ATP + pyruvate  (unknownCompartment2)
   Genes: 644042.15.peg.1638_org2

55. L-Lactate Dehydrogenase
   (S)-lactate + NAD+ <-> H+ + NADH + pyruvate  (unknownCompartment2)
   Genes: 644042.15.peg.442_org2 or 644042.15.peg.2017_org2 or 644042.15.peg.315_org2 or 644042.15.peg.1076_org2 or 644042.15.peg.1847_org2 or 644042.15.peg.925_org2

56. pyruvate dehydrogenase (lipoamide)
   H+ + lipoamide + pyruvate -> S-Acetyldihydrolipoamide + CO2  (unknownCompartment2)

57. pyruvate dehydrogenase (dihydrolipoamide) reversible
   S-Acetyldihydrolipoamide + CoA <-> Acetyl-CoA + dihydrolipoamide  (unknownCompartment2)
   Genes: 644042.15.peg.1849_org2

58. pyruvate dehydrogenase (dihydrolipoamide dehydrogenase)
   dihydrolipoamide + NAD+ -> H+ + lipoamide + NADH  (unknownCompartment2)
   Genes: 644042.15.peg.1848_org2

59. phosphoenolpyruvate synthase
   ATP + H2O + pyruvate -> AMP + 2 H+ + Phosphoenolpyruvate + phosphate  (unknownCompartment2)
   Genes: 644042.15.peg.1650_org2

60. fructose-1-phosphate kinase
   ATP + D-Fructose 1-phosphate -> ADP + D-Fructose 1,6-bisphosphate + H+  (unknownCompartment2)
   Genes: 644042.15.peg.1799_org2

61. glucose-1-phosphate adenylyltransferase
   ATP + D-Glucose 1-phosphate + H+ -> ADP alpha-D-glucoside(2-) + Diphosphate  (unknownCompartment2)
   Genes: 644042.15.peg.19_org2 and 644042.15.peg.20_org2

62. ATPD-glucose 6-phosphotransferase
   ATP + beta D-glucose -> ADP + beta-D-glucose 6-phosphate + H+  (unknownCompartment2)
   Genes: 644042.15.peg.1351_org2

63. Phosphofructokinase
   ATP + D-Tagatose 6-phosphate -> ADP + H+ + D-Tagatose 1,6-biphosphate  (unknownCompartment2)
   Genes: 644042.15.peg.1639_org2 or (644042.15.peg.1799_org2 and 644042.15.peg.1799_org2)

64. Phosphoglycerate Mutase
   D-Glycerate 2-phosphate <-> 3-Phospho-D-glycerate  (unknownCompartment2)
   Genes: 644042.3.peg.2547_org2 or 644042.15.peg.2624_org2 or 644042.15.peg.544_org2

Genes: 511145.12.peg.2996_org1, 511145.12.peg.3844_org1, 511145.12.peg.2808_org1, 511145.12.peg.4192_org1, 511145.12.peg.1003_org1, 511145.12.peg.1290_org1, 511145.12.peg.1545_org1, 511145.12.peg.332_org1, 511145.12.peg.3705_org1, 511145.12.peg.4400_org1, 511145.12.peg.2879_org1, 511145.12.peg.2174_org1, 511145.12.peg.3020_org1, 511145.12.peg.3025_org1, 511145.12.peg.4042_org1, 511145.12.peg.4363_org1, 511145.12.peg.2253_org1, 511145.12.peg.1038_org1, 511145.12.peg.4138_org1, 511145.12.peg.782_org1, 511145.12.peg.1479_org1, 511145.12.peg.1480_org1, 511145.12.peg.1481_org1, 511145.12.peg.1852_org1, 511145.12.peg.3527_org1, 511145.12.peg.2486_org1, 511145.12.peg.314_org1, 511145.12.peg.315_org1, 511145.12.peg.316_org1, 511145.12.peg.3724_org1, 511145.12.peg.117_org1, 511145.12.peg.118_org1, 511145.12.peg.311_org1, 511145.12.peg.1794_org1, 511145.12.peg.4032_org1, 511145.12.peg.2172_org1, 511145.12.peg.3226_org1, 511145.12.peg.3021_org1, 511145.12.peg.3732_org1, 511145.12.peg.4544_org1, 511145.12.peg.780_org1, 511145.12.peg.717_org1, 511145.12.peg.1373_org1, 511145.12.peg.1773_org1, 511145.12.peg.1747_org1, 511145.12.peg.1933_org1, 511145.12.peg.4036_org1, 644042.15.peg.2303_org2, 644042.15.peg.2304_org2, 644042.15.peg.2914_org2, 644042.15.peg.2901_org2, 644042.15.peg.1197_org2, 644042.15.peg.2913_org2, 644042.15.peg.2591_org2, 644042.15.peg.373_org2, 644042.15.peg.2494_org2, 644042.15.peg.770_org2, 644042.15.peg.1434_org2, 644042.15.peg.3026_org2, 644042.15.peg.2385_org2, 644042.15.peg.291_org2, 644042.15.peg.2518_org2, 644042.15.peg.1658_org2, 644042.15.peg.667_org2, 644042.15.peg.292_org2, 644042.15.peg.1799_org2, 644042.15.peg.2076_org2, 644042.15.peg.1491_org2, 644042.15.peg.701_org2, 644042.15.peg.2878_org2, 644042.15.peg.664_org2, 644042.15.peg.19_org2, 644042.15.peg.20_org2, 644042.15.peg.1351_org2, 644042.15.peg.442_org2, 644042.15.peg.2017_org2, 644042.15.peg.315_org2, 644042.15.peg.1076_org2, 644042.15.peg.1847_org2, 644042.15.peg.925_org2, 644042.15.peg.1849_org2, 644042.15.peg.1848_org2, 644042.15.peg.1639_org2, 644042.15.peg.665_org2, 644042.3.peg.2547_org2, 644042.15.peg.2624_org2, 644042.15.peg.544_org2, 644042.15.peg.643_org2, 644042.15.peg.73_org2, 644042.15.peg.2987_org2, 644042.15.peg.25_org2, 644042.15.peg.1650_org2, 644042.15.peg.1638_org2, 644042.15.peg.666_org2

Subsystem: Glycolysis/gluconeogenesis